adenine and adenosine salvage III in an organism or community that the file does not name
Subsystem of BY (cumbof/muODE), a genome-scale metabolic model of an organism or community that the file does not name. It holds 20 reactions and 4 genes.

1. Adenosine aminohydrolase, EC 3.5.4.4
   H2O + H+ + Adenosine → NH3 + Inosine  (cytosol)
   Genes: CM170637_1_2346

2. inosine:phosphate alpha-D-ribosyltransferase, EC 2.4.2.1
   Phosphate + Inosine ⇌ Ribose 1-phosphate + HYXN  (cytosol)
   Genes: CM170637_1_2346 or CM170637_1_4921

3. IMP:diphosphate phospho-D-ribosyltransferase, EC 2.4.2.8
   PRPP + HYXN → PPi + H+ + IMP  (cytosol)

4. Deoxyinosine:orthophosphate ribosyltransferase, EC 2.4.2.1
   Phosphate + Deoxyinosine ⇌ HYXN + deoxyribose-1-phosphate  (cytosol)
   Genes: CM170637_1_2346 or CM170637_1_4921

5. Deoxyguanosine:orthophosphate ribosyltransferase, EC 2.4.2.1
   Phosphate + Deoxyguanosine ⇌ Guanine + deoxyribose-1-phosphate  (cytosol)
   Genes: CM170637_1_2346 or CM170637_1_4921

6. GMP:diphosphate 5-phospho-alpha-D-ribosyltransferase, EC 2.4.2.22
   PRPP + Guanine → PPi + H+ + GMP  (cytosol)
   Genes: CM170637_1_974

7. guanosine:phosphate alpha-D-ribosyltransferase, EC 2.4.2.1
   Phosphate + Guanosine ⇌ Ribose 1-phosphate + Guanine  (cytosol)
   Genes: CM170637_1_2346 or CM170637_1_4921

8. Adenosine:phosphate alpha-D-ribosyltransferase, EC 2.4.2.1
   Phosphate + Adenosine ⇌ Adenine + Ribose 1-phosphate  (cytosol)
   Genes: CM170637_1_2346 or CM170637_1_4921

9. AMP:diphosphate phospho-D-ribosyltransferase, EC 2.4.2.7
   PRPP + Adenine → PPi + H+ + AMP  (cytosol)
   Genes: CM170637_1_974

10. Deoxyadenosine:orthophosphate ribosyltransferase, EC 2.4.2.1
   Phosphate + Deoxyadenosine ⇌ Adenine + deoxyribose-1-phosphate  (cytosol)
   Genes: CM170637_1_2346 or CM170637_1_4921

11. deoxyuridine:orthophosphate 2-deoxy-D-ribosyltransferase, EC 2.4.2.1
   Phosphate + Deoxyuridine ⇌ Uracil + deoxyribose-1-phosphate  (cytosol)
   Genes: CM170637_1_2346 or CM170637_1_4921

12. purine-nucleoside:phosphate ribosyltransferase, EC 2.4.2.1
   Phosphate + Nebularine ⇌ Ribose 1-phosphate + Purine  (cytosol)
   Genes: CM170637_1_2346 or CM170637_1_4921

13. N-Ribosylnicotinamide:orthophosphate ribosyltransferase, EC 2.4.2.1
   Phosphate + N-Ribosylnicotinamide → H+ + Ribose 1-phosphate + Nicotinamide  (cytosol)
   Genes: CM170637_1_2346 or CM170637_1_4921

14. Nicotinate D-ribonucleoside:orthophosphate ribosyltransferase, EC 2.4.2.1
   Phosphate + Nicotinate D-ribonucleoside → H+ + Ribose 1-phosphate + Niacin  (cytosol)
   Genes: CM170637_1_2346 or CM170637_1_4921

15. Xanthosine:orthophosphate ribosyltransferase, EC 2.4.2.1
   Phosphate + Xanthosine → Ribose 1-phosphate + XAN  (cytosol)
   Genes: CM170637_1_2346 or CM170637_1_4921

16. XMP:pyrophosphate phosphoribosyltransferase, EC 2.4.2.22
   PRPP + XAN → PPi + H+ + XMP  (cytosol)
   Genes: CM170637_1_4029

17. Deoxyadenosine aminohydrolase, EC 3.5.4.4
   H2O + H+ + Deoxyadenosine → NH3 + Deoxyinosine  (cytosol)
   Genes: CM170637_1_2346

18. 6-thioinosine 5'-monophosphate:diphosphate phospho-D-ribosyltransferase, EC 2.4.2.8
   PRPP + Mercaptopurine ⇌ PPi + 6-Thioinosine 5'-monophosphate  (cytosol)

19. 6-methylthiopurine 5'-monophosphate ribonucleotide:diphosphate phospho-D-ribosyltransferase, EC 2.4.2.8
   PRPP + 6-Methylmercaptopurine → PPi + 6-Methylthioinosine-5'-monophosphate  (cytosol)

20. 6-thioguanosine monophosphate:diphosphate phospho-D-ribosyltransferase, EC 2.4.2.8
   PRPP + Thioguanine ⇌ PPi + 6-Thioguanosine monophosphate  (cytosol)